A KEGG organism pathway
Organism: Lactococcus lactis subsp. lactis CV56 (Prokaryotes > Bacteria > Bacilli > Lactococcus)
Genes are placed on KEGG's reference pathway by orthology. The organism may not use every step.

## Reactions
- L-Selenocysteine => L-Alanine + Hydrogen selenide. L-Selenocysteine + Reduced acceptor <=> Hydrogen selenide + L-Alanine + Acceptor (R03599, EC 4.4.1.16). Catalysed by cysteine desulfurase / selenocysteine lyase: sufS (CVCAS_1724).
- L-Selenocysteine => L-Selenocystathionine. O-Phosphorylhomoserine + L-Selenocysteine <=> L-Selenocystathionine + Orthophosphate (R04944, EC 2.5.1.48). Catalysed by cystathionine gamma-synthase: metB1 (CVCAS_1917).
- L-Selenocystathionine => Selenohomocysteine. L-Selenocystathionine + H2O <=> Selenohomocysteine + Ammonia + Pyruvate (R04941, EC 4.4.1.13). Catalysed by cysteine-S-conjugate beta-lyase: cblB (CVCAS_0745); cysteine-S-conjugate beta-lyase: ytjE (CVCAS_1916).
- Selenohomocysteine => L-Selenomethionine. Selenohomocysteine + 5-Methyltetrahydropteroyltri-L-glutamate <=> L-Selenomethionine + Tetrahydropteroyltri-L-glutamate (R09365, EC 2.1.1.14). Catalysed by 5-methyltetrahydropteroyltriglutamate--homocysteine methyltransferase: metE2 (CVCAS_1221).
- L-Selenomethionine => Selenomethionyl-tRNA(Met). ATP + L-Selenomethionine + tRNA(Met) <=> AMP + Diphosphate + Selenomethionyl-tRNA(Met) (R04773, EC 6.1.1.10). Catalysed by methionyl-tRNA synthetase: metS (CVCAS_0756).
- L-Selenocysteine => L-Selenocystathionine. O-Succinyl-L-homoserine + L-Selenocysteine <=> L-Selenocystathionine + Succinate (R04946, EC 2.5.1.48). Catalysed by cystathionine gamma-synthase: metB1.
- Selenite => Hydrogen selenide. Hydrogen selenide + 3 NADP+ + 3 H2O <=> Selenite + 3 NADPH + 5 H+ (R03596, EC 1.8.1.9). Catalysed by thioredoxin reductase (NADPH): trxB1 (CVCAS_0905).
- Methylselenic acid => Methaneselenol. 2 NADPH + 2 H+ + Methylselenic acid <=> 2 NADP+ + 2 H2O + Methaneselenol (R09372, EC 1.8.1.9). Catalysed by thioredoxin reductase (NADPH): trxB1.

The pathway described above: Selenocompound metabolism - Lactococcus lactis subsp. lactis CV56
KEGG pathway llt00450
Class: Metabolism > Metabolism of other amino acids
